Path2Models BMID000000142454: Zeatin biosynthesis
Organism: Escherichia coli O44:H18 (strain 042 / EAEC)
1 reaction and 1 gene.
The model assigns no subsystems; reactions are grouped by the KEGG pathway of their KEGG reaction, so a group may be only a fragment of its pathway. Arrows are two-way because the pipeline did not curate directions.

reaction | equation | compartment | EC | gene rule | PMID
MNXR59223_i: delta2-isopentenyl-diphosphate:tRNA isopentenyltransferase | Dimethylallyl diphosphate + polynucleotide <=> diphosphate(3-) + tRNA containing 6-isopentenyladenosine | intracellular | 2.5.1.75, 2.5.1.8 | EC042_4644 | -